The Consensus Genome-Scale Metabolic Model of Yeast (hongzhonglu/digital_cell_course): Inositol phosphate metabolism
Organism: Saccharomyces cerevisiae S288C
102 reactions and 12 genes.

reaction | equation | compartment | EC | gene rule | PMID
r_0073: 4PP-IP5 depyrophosphorylation to IP6 | 4-diphospho-1D-myo-inositol pentakisphosphate + H2O => H+ + myo-inositol hexakisphosphate + phosphate | cytoplasm | 2.7.4.21, 2.7.4.24, 3.6.1.52, 3.6.1.60 | VIP1 or DDP1 | 17412958
r_0082: 5-diphosphoinositol-1,2,3,4,6-pentakisphosphate diphosphohydrolase | 5-diphospho-1D-myo-inositol pentakisphosphate + H2O => H+ + myo-inositol hexakisphosphate + phosphate | cytoplasm | 3.6.1.52, 3.6.1.60 | DDP1 | 10419486
r_0092: 6PP-IP5 depyrophosphorylation to IP6 | 6-diphospho-1D-myo-inositol pentakisphosphate + H2O => H+ + myo-inositol hexakisphosphate + phosphate | cytoplasm | 2.7.4.21, 2.7.4.24, 3.6.1.52, 3.6.1.60 | VIP1 or DDP1 | 17412958
r_0357: diphosphoinositol-1,3,4,6-tetrakisphosphate diphosphohydrolase | 5,6-bis(diphospho)-1D-myo-inositol tetrakisphosphate + 3 H2O => 3 H+ + myo-inositol 1,3,4,5,6-pentakisphosphate + 3 phosphate | cytoplasm | 3.6.1.52, 3.6.1.60 | DDP1 | 10419486
r_0758: myo-inositol-1-phosphate synthase | D-glucose 6-phosphate => 1D-myo-inositol 1-phosphate | cytoplasm | 5.5.1.4 | INO1 | -
r_0757: myo-inositol 1-phosphatase | 1D-myo-inositol 1-phosphate + H2O => myo-inositol + phosphate | cytoplasm | 3.1.3.25 | INM2 or INM1 | 10844654
r_2454: PI synthase (1-16:0, 2-16:1), ER membrane | CDP-diacylglycerol (1-16:0, 2-16:1) + myo-inositol => 2 H+ + CMP + 1-phosphatidyl-1D-myo-inositol (1-16:0, 2-16:1) | endoplasmic reticulum membrane | 2.7.8.11 | PIS1 | 22345606
r_2455: PI synthase (1-16:1, 2-16:1), ER membrane | CDP-diacylglycerol (1-16:1, 2-16:1) + myo-inositol => 2 H+ + CMP + 1-phosphatidyl-1D-myo-inositol (1-16:1, 2-16:1) | endoplasmic reticulum membrane | 2.7.8.11 | PIS1 | 22345606
r_2456: PI synthase (1-18:0, 2-16:1), ER membrane | CDP-diacylglycerol (1-18:0, 2-16:1) + myo-inositol => 2 H+ + CMP + 1-phosphatidyl-1D-myo-inositol (1-18:0, 2-16:1) | endoplasmic reticulum membrane | 2.7.8.11 | PIS1 | 22345606
r_2457: PI synthase (1-18:1, 2-16:1), ER membrane | CDP-diacylglycerol (1-18:1, 2-16:1) + myo-inositol => 2 H+ + CMP + 1-phosphatidyl-1D-myo-inositol (1-18:1, 2-16:1) | endoplasmic reticulum membrane | 2.7.8.11 | PIS1 | 22345606
r_2458: PI synthase (1-16:0, 2-18:1), ER membrane | CDP-diacylglycerol (1-16:0, 2-18:1) + myo-inositol => 2 H+ + CMP + 1-phosphatidyl-1D-myo-inositol (1-16:0, 2-18:1) | endoplasmic reticulum membrane | 2.7.8.11 | PIS1 | 22345606
r_2459: PI synthase (1-16:1, 2-18:1), ER membrane | CDP-diacylglycerol (1-16:1, 2-18:1) + myo-inositol => 2 H+ + CMP + 1-phosphatidyl-1D-myo-inositol (1-16:1, 2-18:1) | endoplasmic reticulum membrane | 2.7.8.11 | PIS1 | 22345606
r_2460: PI synthase (1-18:0, 2-18:1), ER membrane | CDP-diacylglycerol (1-18:0, 2-18:1) + myo-inositol => 2 H+ + CMP + 1-phosphatidyl-1D-myo-inositol (1-18:0, 2-18:1) | endoplasmic reticulum membrane | 2.7.8.11 | PIS1 | 22345606
r_2461: PI synthase (1-18:1, 2-18:1), ER membrane | CDP-diacylglycerol (1-18:1, 2-18:1) + myo-inositol => 2 H+ + CMP + 1-phosphatidyl-1D-myo-inositol (1-18:1, 2-18:1) | endoplasmic reticulum membrane | 2.7.8.11 | PIS1 | 22345606
r_2844: phosphatidylinositol 4-kinase (1-16:0, 2-16:1), nucleus | ATP + H+ + 1-phosphatidyl-1D-myo-inositol (1-16:0, 2-16:1) => ADP + 1-phosphatidyl-1D-myo-inositol 4-phosphate (1-16:0, 2-16:1) | nucleus | 2.7.1.67 | PIK1 | 22345606
r_2860: PI 4-P 5-kinase (1-16:0, 2-16:1), nucleus | ATP + H+ + 1-phosphatidyl-1D-myo-inositol 4-phosphate (1-16:0, 2-16:1) => ADP + 1-phosphatidyl-1D-myo-inositol 4,5-bisphosphate (1-16:0, 2-16:1) | nucleus | 2.7.1.68 | MSS4 | 22345606
r_2845: phosphatidylinositol 4-kinase (1-16:1, 2-16:1), nucleus | ATP + H+ + 1-phosphatidyl-1D-myo-inositol (1-16:1, 2-16:1) => ADP + 1-phosphatidyl-1D-myo-inositol 4-phosphate (1-16:1, 2-16:1) | nucleus | 2.7.1.67 | PIK1 | 22345606
r_2861: PI 4-P 5-kinase (1-16:1, 2-16:1), nucleus | ATP + H+ + 1-phosphatidyl-1D-myo-inositol 4-phosphate (1-16:1, 2-16:1) => ADP + 1-phosphatidyl-1D-myo-inositol 4,5-bisphosphate (1-16:1, 2-16:1) | nucleus | 2.7.1.68 | MSS4 | 22345606
r_2846: phosphatidylinositol 4-kinase (1-18:0, 2-16:1), nucleus | ATP + H+ + 1-phosphatidyl-1D-myo-inositol (1-18:0, 2-16:1) => ADP + 1-phosphatidyl-1D-myo-inositol 4-phosphate (1-18:0, 2-16:1) | nucleus | 2.7.1.67 | PIK1 | 22345606
r_2862: PI 4-P 5-kinase (1-18:0, 2-16:1), nucleus | ATP + H+ + 1-phosphatidyl-1D-myo-inositol 4-phosphate (1-18:0, 2-16:1) => ADP + 1-phosphatidyl-1D-myo-inositol 4,5-bisphosphate (1-18:0, 2-16:1) | nucleus | 2.7.1.68 | MSS4 | 22345606
r_2847: phosphatidylinositol 4-kinase (1-18:1, 2-16:1), nucleus | ATP + H+ + 1-phosphatidyl-1D-myo-inositol (1-18:1, 2-16:1) => ADP + 1-phosphatidyl-1D-myo-inositol 4-phosphate (1-18:1, 2-16:1) | nucleus | 2.7.1.67 | PIK1 | 22345606
r_2863: PI 4-P 5-kinase (1-18:1, 2-16:1), nucleus | ATP + H+ + 1-phosphatidyl-1D-myo-inositol 4-phosphate (1-18:1, 2-16:1) => ADP + 1-phosphatidyl-1D-myo-inositol 4,5-bisphosphate (1-18:1, 2-16:1) | nucleus | 2.7.1.68 | MSS4 | 22345606
r_2848: phosphatidylinositol 4-kinase (1-16:0, 2-18:1), nucleus | ATP + H+ + 1-phosphatidyl-1D-myo-inositol (1-16:0, 2-18:1) => ADP + 1-phosphatidyl-1D-myo-inositol 4-phosphate (1-16:0, 2-18:1) | nucleus | 2.7.1.67 | PIK1 | 22345606
r_2864: PI 4-P 5-kinase (1-16:0, 2-18:1), nucleus | ATP + H+ + 1-phosphatidyl-1D-myo-inositol 4-phosphate (1-16:0, 2-18:1) => ADP + 1-phosphatidyl-1D-myo-inositol 4,5-bisphosphate (1-16:0, 2-18:1) | nucleus | 2.7.1.68 | MSS4 | 22345606
r_2849: phosphatidylinositol 4-kinase (1-16:1, 2-18:1), nucleus | ATP + H+ + 1-phosphatidyl-1D-myo-inositol (1-16:1, 2-18:1) => ADP + 1-phosphatidyl-1D-myo-inositol 4-phosphate (1-16:1, 2-18:1) | nucleus | 2.7.1.67 | PIK1 | 22345606
r_2865: PI 4-P 5-kinase (1-16:1, 2-18:1), nucleus | ATP + H+ + 1-phosphatidyl-1D-myo-inositol 4-phosphate (1-16:1, 2-18:1) => ADP + 1-phosphatidyl-1D-myo-inositol 4,5-bisphosphate (1-16:1, 2-18:1) | nucleus | 2.7.1.68 | MSS4 | 22345606
r_2850: phosphatidylinositol 4-kinase (1-18:0, 2-18:1), nucleus | ATP + H+ + 1-phosphatidyl-1D-myo-inositol (1-18:0, 2-18:1) => ADP + 1-phosphatidyl-1D-myo-inositol 4-phosphate (1-18:0, 2-18:1) | nucleus | 2.7.1.67 | PIK1 | 22345606
r_2866: PI 4-P 5-kinase (1-18:0, 2-18:1), nucleus | ATP + H+ + 1-phosphatidyl-1D-myo-inositol 4-phosphate (1-18:0, 2-18:1) => ADP + 1-phosphatidyl-1D-myo-inositol 4,5-bisphosphate (1-18:0, 2-18:1) | nucleus | 2.7.1.68 | MSS4 | 22345606
r_2851: phosphatidylinositol 4-kinase (1-18:1, 2-18:1), nucleus | ATP + H+ + 1-phosphatidyl-1D-myo-inositol (1-18:1, 2-18:1) => ADP + 1-phosphatidyl-1D-myo-inositol 4-phosphate (1-18:1, 2-18:1) | nucleus | 2.7.1.67 | PIK1 | 22345606
r_2867: PI 4-P 5-kinase (1-18:1, 2-18:1), nucleus | ATP + H+ + 1-phosphatidyl-1D-myo-inositol 4-phosphate (1-18:1, 2-18:1) => ADP + 1-phosphatidyl-1D-myo-inositol 4,5-bisphosphate (1-18:1, 2-18:1) | nucleus | 2.7.1.68 | MSS4 | 22345606
r_3176: PI 3,5-P2 phosphatase (1-16:0, 2-16:1), cell envelope | H2O + 1-phosphatidyl-1D-myo-inositol 3,5-bisphosphate (1-16:0, 2-16:1) => 2 H+ + 1-phosphatidyl-1D-myo-inositol 3-phosphate (1-16:0, 2-16:1) + phosphate | cell envelope | 3.1.3.-, 3.1.3.36 | INP52 or INP53 | 22345606
r_3112: PI 3-P phosphatase (1-16:0, 2-16:1), cell envelope | H2O + 1-phosphatidyl-1D-myo-inositol 3-phosphate (1-16:0, 2-16:1) => 2 H+ + 1-phosphatidyl-1D-myo-inositol (1-16:0, 2-16:1) + phosphate | cell envelope | 3.1.3.-, 3.1.3.36 | INP52 or INP53 | 22345606
r_3177: PI 3,5-P2 phosphatase (1-16:1, 2-16:1), cell envelope | H2O + 1-phosphatidyl-1D-myo-inositol 3,5-bisphosphate (1-16:1, 2-16:1) => 2 H+ + phosphate + 1-phosphatidyl-1D-myo-inositol 3-phosphate (1-16:1, 2-16:1) | cell envelope | 3.1.3.-, 3.1.3.36 | INP52 or INP53 | 22345606
r_3113: PI 3-P phosphatase (1-16:1, 2-16:1), cell envelope | H2O + 1-phosphatidyl-1D-myo-inositol 3-phosphate (1-16:1, 2-16:1) => 2 H+ + 1-phosphatidyl-1D-myo-inositol (1-16:1, 2-16:1) + phosphate | cell envelope | 3.1.3.-, 3.1.3.36 | INP52 or INP53 | 22345606
r_3178: PI 3,5-P2 phosphatase (1-18:0, 2-16:1), cell envelope | H2O + 1-phosphatidyl-1D-myo-inositol 3,5-bisphosphate (1-18:0, 2-16:1) => 2 H+ + phosphate + 1-phosphatidyl-1D-myo-inositol 3-phosphate (1-18:0, 2-16:1) | cell envelope | 3.1.3.-, 3.1.3.36 | INP52 or INP53 | 22345606
r_3114: PI 3-P phosphatase (1-18:0, 2-16:1), cell envelope | H2O + 1-phosphatidyl-1D-myo-inositol 3-phosphate (1-18:0, 2-16:1) => 2 H+ + 1-phosphatidyl-1D-myo-inositol (1-18:0, 2-16:1) + phosphate | cell envelope | 3.1.3.-, 3.1.3.36 | INP52 or INP53 | 22345606
r_3179: PI 3,5-P2 phosphatase (1-18:1, 2-16:1), cell envelope | H2O + 1-phosphatidyl-1D-myo-inositol 3,5-bisphosphate (1-18:1, 2-16:1) => 2 H+ + phosphate + 1-phosphatidyl-1D-myo-inositol 3-phosphate (1-18:1, 2-16:1) | cell envelope | 3.1.3.-, 3.1.3.36 | INP52 or INP53 | 22345606
r_3115: PI 3-P phosphatase (1-18:1, 2-16:1), cell envelope | H2O + 1-phosphatidyl-1D-myo-inositol 3-phosphate (1-18:1, 2-16:1) => 2 H+ + 1-phosphatidyl-1D-myo-inositol (1-18:1, 2-16:1) + phosphate | cell envelope | 3.1.3.-, 3.1.3.36 | INP52 or INP53 | 22345606
r_3180: PI 3,5-P2 phosphatase (1-16:0, 2-18:1), cell envelope | H2O + 1-phosphatidyl-1D-myo-inositol 3,5-bisphosphate (1-16:0, 2-18:1) => 2 H+ + phosphate + 1-phosphatidyl-1D-myo-inositol 3-phosphate (1-16:0, 2-18:1) | cell envelope | 3.1.3.-, 3.1.3.36 | INP52 or INP53 | 22345606
r_3116: PI 3-P phosphatase (1-16:0, 2-18:1), cell envelope | H2O + 1-phosphatidyl-1D-myo-inositol 3-phosphate (1-16:0, 2-18:1) => 2 H+ + 1-phosphatidyl-1D-myo-inositol (1-16:0, 2-18:1) + phosphate | cell envelope | 3.1.3.-, 3.1.3.36 | INP52 or INP53 | 22345606
r_3181: PI 3,5-P2 phosphatase (1-16:1, 2-18:1), cell envelope | H2O + 1-phosphatidyl-1D-myo-inositol 3,5-bisphosphate (1-16:1, 2-18:1) => 2 H+ + phosphate + 1-phosphatidyl-1D-myo-inositol 3-phosphate (1-16:1, 2-18:1) | cell envelope | 3.1.3.-, 3.1.3.36 | INP52 or INP53 | 22345606
r_3117: PI 3-P phosphatase (1-16:1, 2-18:1), cell envelope | H2O + 1-phosphatidyl-1D-myo-inositol 3-phosphate (1-16:1, 2-18:1) => 2 H+ + 1-phosphatidyl-1D-myo-inositol (1-16:1, 2-18:1) + phosphate | cell envelope | 3.1.3.-, 3.1.3.36 | INP52 or INP53 | 22345606
r_3182: PI 3,5-P2 phosphatase (1-18:0, 2-18:1), cell envelope | H2O + 1-phosphatidyl-1D-myo-inositol 3,5-bisphosphate (1-18:0, 2-18:1) => 2 H+ + phosphate + 1-phosphatidyl-1D-myo-inositol 3-phosphate (1-18:0, 2-18:1) | cell envelope | 3.1.3.-, 3.1.3.36 | INP52 or INP53 | 22345606
r_3118: PI 3-P phosphatase (1-18:0, 2-18:1), cell envelope | H2O + 1-phosphatidyl-1D-myo-inositol 3-phosphate (1-18:0, 2-18:1) => 2 H+ + 1-phosphatidyl-1D-myo-inositol (1-18:0, 2-18:1) + phosphate | cell envelope | 3.1.3.-, 3.1.3.36 | INP52 or INP53 | 22345606
r_3183: PI 3,5-P2 phosphatase (1-18:1, 2-18:1), cell envelope | H2O + 1-phosphatidyl-1D-myo-inositol 3,5-bisphosphate (1-18:1, 2-18:1) => 2 H+ + phosphate + 1-phosphatidyl-1D-myo-inositol 3-phosphate (1-18:1, 2-18:1) | cell envelope | 3.1.3.-, 3.1.3.36 | INP52 or INP53 | 22345606
r_3119: PI 3-P phosphatase (1-18:1, 2-18:1), cell envelope | H2O + 1-phosphatidyl-1D-myo-inositol 3-phosphate (1-18:1, 2-18:1) => 2 H+ + 1-phosphatidyl-1D-myo-inositol (1-18:1, 2-18:1) + phosphate | cell envelope | 3.1.3.-, 3.1.3.36 | INP52 or INP53 | 22345606
r_3184: PI 3,5-P2 phosphatase (1-16:0, 2-16:1), cytoplasm | H2O + 1-phosphatidyl-1D-myo-inositol 3,5-bisphosphate (1-16:0, 2-16:1) => 2 H+ + phosphate + 1-phosphatidyl-1D-myo-inositol 3-phosphate (1-16:0, 2-16:1) | cytoplasm | 3.1.3.-, 3.1.3.36 | INP52 or INP53 | 22345606
r_3120: PI 3-P phosphatase (1-16:0, 2-16:1), cytoplasm | H2O + 1-phosphatidyl-1D-myo-inositol 3-phosphate (1-16:0, 2-16:1) => 2 H+ + phosphate + 1-phosphatidyl-1D-myo-inositol (1-16:0, 2-16:1) | cytoplasm | 3.1.3.-, 3.1.3.36, 3.1.3.64 | YMR1 or INP52 or INP53 | 22345606
r_3185: PI 3,5-P2 phosphatase (1-16:1, 2-16:1), cytoplasm | H2O + 1-phosphatidyl-1D-myo-inositol 3,5-bisphosphate (1-16:1, 2-16:1) => 2 H+ + phosphate + 1-phosphatidyl-1D-myo-inositol 3-phosphate (1-16:1, 2-16:1) | cytoplasm | 3.1.3.-, 3.1.3.36 | INP52 or INP53 | 22345606
r_3121: PI 3-P phosphatase (1-16:1, 2-16:1), cytoplasm | H2O + 1-phosphatidyl-1D-myo-inositol 3-phosphate (1-16:1, 2-16:1) => 2 H+ + phosphate + 1-phosphatidyl-1D-myo-inositol (1-16:1, 2-16:1) | cytoplasm | 3.1.3.-, 3.1.3.36, 3.1.3.64 | YMR1 or INP52 or INP53 | 22345606
r_3186: PI 3,5-P2 phosphatase (1-18:0, 2-16:1), cytoplasm | H2O + 1-phosphatidyl-1D-myo-inositol 3,5-bisphosphate (1-18:0, 2-16:1) => 2 H+ + phosphate + 1-phosphatidyl-1D-myo-inositol 3-phosphate (1-18:0, 2-16:1) | cytoplasm | 3.1.3.-, 3.1.3.36 | INP52 or INP53 | 22345606
r_3122: PI 3-P phosphatase (1-18:0, 2-16:1), cytoplasm | H2O + 1-phosphatidyl-1D-myo-inositol 3-phosphate (1-18:0, 2-16:1) => 2 H+ + phosphate + 1-phosphatidyl-1D-myo-inositol (1-18:0, 2-16:1) | cytoplasm | 3.1.3.-, 3.1.3.36, 3.1.3.64 | YMR1 or INP52 or INP53 | 22345606
r_3187: PI 3,5-P2 phosphatase (1-18:1, 2-16:1), cytoplasm | H2O + 1-phosphatidyl-1D-myo-inositol 3,5-bisphosphate (1-18:1, 2-16:1) => 2 H+ + phosphate + 1-phosphatidyl-1D-myo-inositol 3-phosphate (1-18:1, 2-16:1) | cytoplasm | 3.1.3.-, 3.1.3.36 | INP52 or INP53 | 22345606
r_3123: PI 3-P phosphatase (1-18:1, 2-16:1), cytoplasm | H2O + 1-phosphatidyl-1D-myo-inositol 3-phosphate (1-18:1, 2-16:1) => 2 H+ + phosphate + 1-phosphatidyl-1D-myo-inositol (1-18:1, 2-16:1) | cytoplasm | 3.1.3.-, 3.1.3.36, 3.1.3.64 | YMR1 or INP52 or INP53 | 22345606
r_3188: PI 3,5-P2 phosphatase (1-16:0, 2-18:1), cytoplasm | H2O + 1-phosphatidyl-1D-myo-inositol 3,5-bisphosphate (1-16:0, 2-18:1) => 2 H+ + phosphate + 1-phosphatidyl-1D-myo-inositol 3-phosphate (1-16:0, 2-18:1) | cytoplasm | 3.1.3.-, 3.1.3.36 | INP52 or INP53 | 22345606
r_3124: PI 3-P phosphatase (1-16:0, 2-18:1), cytoplasm | H2O + 1-phosphatidyl-1D-myo-inositol 3-phosphate (1-16:0, 2-18:1) => 2 H+ + phosphate + 1-phosphatidyl-1D-myo-inositol (1-16:0, 2-18:1) | cytoplasm | 3.1.3.-, 3.1.3.36, 3.1.3.64 | YMR1 or INP52 or INP53 | 22345606
r_3189: PI 3,5-P2 phosphatase (1-16:1, 2-18:1), cytoplasm | H2O + 1-phosphatidyl-1D-myo-inositol 3,5-bisphosphate (1-16:1, 2-18:1) => 2 H+ + phosphate + 1-phosphatidyl-1D-myo-inositol 3-phosphate (1-16:1, 2-18:1) | cytoplasm | 3.1.3.-, 3.1.3.36 | INP52 or INP53 | 22345606
r_3125: PI 3-P phosphatase (1-16:1, 2-18:1), cytoplasm | H2O + 1-phosphatidyl-1D-myo-inositol 3-phosphate (1-16:1, 2-18:1) => 2 H+ + phosphate + 1-phosphatidyl-1D-myo-inositol (1-16:1, 2-18:1) | cytoplasm | 3.1.3.-, 3.1.3.36, 3.1.3.64 | YMR1 or INP52 or INP53 | 22345606
r_3190: PI 3,5-P2 phosphatase (1-18:0, 2-18:1), cytoplasm | H2O + 1-phosphatidyl-1D-myo-inositol 3,5-bisphosphate (1-18:0, 2-18:1) => 2 H+ + phosphate + 1-phosphatidyl-1D-myo-inositol 3-phosphate (1-18:0, 2-18:1) | cytoplasm | 3.1.3.-, 3.1.3.36 | INP52 or INP53 | 22345606
r_3126: PI 3-P phosphatase (1-18:0, 2-18:1), cytoplasm | H2O + 1-phosphatidyl-1D-myo-inositol 3-phosphate (1-18:0, 2-18:1) => 2 H+ + phosphate + 1-phosphatidyl-1D-myo-inositol (1-18:0, 2-18:1) | cytoplasm | 3.1.3.-, 3.1.3.36, 3.1.3.64 | YMR1 or INP52 or INP53 | 22345606
r_3191: PI 3,5-P2 phosphatase (1-18:1, 2-18:1), cytoplasm | H2O + 1-phosphatidyl-1D-myo-inositol 3,5-bisphosphate (1-18:1, 2-18:1) => 2 H+ + phosphate + 1-phosphatidyl-1D-myo-inositol 3-phosphate (1-18:1, 2-18:1) | cytoplasm | 3.1.3.-, 3.1.3.36 | INP52 or INP53 | 22345606
r_3127: PI 3-P phosphatase (1-18:1, 2-18:1), cytoplasm | H2O + 1-phosphatidyl-1D-myo-inositol 3-phosphate (1-18:1, 2-18:1) => 2 H+ + phosphate + 1-phosphatidyl-1D-myo-inositol (1-18:1, 2-18:1) | cytoplasm | 3.1.3.-, 3.1.3.36, 3.1.3.64 | YMR1 or INP52 or INP53 | 22345606
r_3200: PI 4,5-P2 phosphatase (1-16:0, 2-16:1), cytoplasm | H2O + 1-phosphatidyl-1D-myo-inositol 4,5-bisphosphate (1-16:0, 2-16:1) => 2 H+ + phosphate + 1-phosphatidyl-1D-myo-inositol 4-phosphate (1-16:0, 2-16:1) | cytoplasm | 3.1.3.-, 3.1.3.36 | INP51 or INP52 or INP53 | 22345606
r_3152: PI 4-P phosphatase (1-16:0, 2-16:1), cytoplasm | H2O + 1-phosphatidyl-1D-myo-inositol 4-phosphate (1-16:0, 2-16:1) => 2 H+ + phosphate + 1-phosphatidyl-1D-myo-inositol (1-16:0, 2-16:1) | cytoplasm | 3.1.3.-, 3.1.3.36 | INP52 or INP53 | 22345606
r_3201: PI 4,5-P2 phosphatase (1-16:1, 2-16:1), cytoplasm | H2O + 1-phosphatidyl-1D-myo-inositol 4,5-bisphosphate (1-16:1, 2-16:1) => 2 H+ + phosphate + 1-phosphatidyl-1D-myo-inositol 4-phosphate (1-16:1, 2-16:1) | cytoplasm | 3.1.3.-, 3.1.3.36 | INP51 or INP52 or INP53 | 22345606
r_3153: PI 4-P phosphatase (1-16:1, 2-16:1), cytoplasm | H2O + 1-phosphatidyl-1D-myo-inositol 4-phosphate (1-16:1, 2-16:1) => 2 H+ + phosphate + 1-phosphatidyl-1D-myo-inositol (1-16:1, 2-16:1) | cytoplasm | 3.1.3.-, 3.1.3.36 | INP52 or INP53 | 22345606
r_3202: PI 4,5-P2 phosphatase (1-18:0, 2-16:1), cytoplasm | H2O + 1-phosphatidyl-1D-myo-inositol 4,5-bisphosphate (1-18:0, 2-16:1) => 2 H+ + phosphate + 1-phosphatidyl-1D-myo-inositol 4-phosphate (1-18:0, 2-16:1) | cytoplasm | 3.1.3.-, 3.1.3.36 | INP51 or INP52 or INP53 | 22345606
r_3154: PI 4-P phosphatase (1-18:0, 2-16:1), cytoplasm | H2O + 1-phosphatidyl-1D-myo-inositol 4-phosphate (1-18:0, 2-16:1) => 2 H+ + phosphate + 1-phosphatidyl-1D-myo-inositol (1-18:0, 2-16:1) | cytoplasm | 3.1.3.-, 3.1.3.36 | INP52 or INP53 | 22345606
r_3203: PI 4,5-P2 phosphatase (1-18:1, 2-16:1), cytoplasm | H2O + 1-phosphatidyl-1D-myo-inositol 4,5-bisphosphate (1-18:1, 2-16:1) => 2 H+ + phosphate + 1-phosphatidyl-1D-myo-inositol 4-phosphate (1-18:1, 2-16:1) | cytoplasm | 3.1.3.-, 3.1.3.36 | INP51 or INP52 or INP53 | 22345606
r_3155: PI 4-P phosphatase (1-18:1, 2-16:1), cytoplasm | H2O + 1-phosphatidyl-1D-myo-inositol 4-phosphate (1-18:1, 2-16:1) => 2 H+ + phosphate + 1-phosphatidyl-1D-myo-inositol (1-18:1, 2-16:1) | cytoplasm | 3.1.3.-, 3.1.3.36 | INP52 or INP53 | 22345606
r_3204: PI 4,5-P2 phosphatase (1-16:0, 2-18:1), cytoplasm | H2O + 1-phosphatidyl-1D-myo-inositol 4,5-bisphosphate (1-16:0, 2-18:1) => 2 H+ + phosphate + 1-phosphatidyl-1D-myo-inositol 4-phosphate (1-16:0, 2-18:1) | cytoplasm | 3.1.3.-, 3.1.3.36 | INP51 or INP52 or INP53 | 22345606
r_3156: PI 4-P phosphatase (1-16:0, 2-18:1), cytoplasm | H2O + 1-phosphatidyl-1D-myo-inositol 4-phosphate (1-16:0, 2-18:1) => 2 H+ + phosphate + 1-phosphatidyl-1D-myo-inositol (1-16:0, 2-18:1) | cytoplasm | 3.1.3.-, 3.1.3.36 | INP52 or INP53 | 22345606
r_3205: PI 4,5-P2 phosphatase (1-16:1, 2-18:1), cytoplasm | H2O + 1-phosphatidyl-1D-myo-inositol 4,5-bisphosphate (1-16:1, 2-18:1) => 2 H+ + phosphate + 1-phosphatidyl-1D-myo-inositol 4-phosphate (1-16:1, 2-18:1) | cytoplasm | 3.1.3.-, 3.1.3.36 | INP51 or INP52 or INP53 | 22345606
r_3157: PI 4-P phosphatase (1-16:1, 2-18:1), cytoplasm | H2O + 1-phosphatidyl-1D-myo-inositol 4-phosphate (1-16:1, 2-18:1) => 2 H+ + phosphate + 1-phosphatidyl-1D-myo-inositol (1-16:1, 2-18:1) | cytoplasm | 3.1.3.-, 3.1.3.36 | INP52 or INP53 | 22345606
r_3206: PI 4,5-P2 phosphatase (1-18:0, 2-18:1), cytoplasm | H2O + 1-phosphatidyl-1D-myo-inositol 4,5-bisphosphate (1-18:0, 2-18:1) => 2 H+ + phosphate + 1-phosphatidyl-1D-myo-inositol 4-phosphate (1-18:0, 2-18:1) | cytoplasm | 3.1.3.-, 3.1.3.36 | INP51 or INP52 or INP53 | 22345606
r_3158: PI 4-P phosphatase (1-18:0, 2-18:1), cytoplasm | H2O + 1-phosphatidyl-1D-myo-inositol 4-phosphate (1-18:0, 2-18:1) => 2 H+ + phosphate + 1-phosphatidyl-1D-myo-inositol (1-18:0, 2-18:1) | cytoplasm | 3.1.3.-, 3.1.3.36 | INP52 or INP53 | 22345606
r_3207: PI 4,5-P2 phosphatase (1-18:1, 2-18:1), cytoplasm | H2O + 1-phosphatidyl-1D-myo-inositol 4,5-bisphosphate (1-18:1, 2-18:1) => 2 H+ + phosphate + 1-phosphatidyl-1D-myo-inositol 4-phosphate (1-18:1, 2-18:1) | cytoplasm | 3.1.3.-, 3.1.3.36 | INP51 or INP52 or INP53 | 22345606
r_3159: PI 4-P phosphatase (1-18:1, 2-18:1), cytoplasm | H2O + 1-phosphatidyl-1D-myo-inositol 4-phosphate (1-18:1, 2-18:1) => 2 H+ + phosphate + 1-phosphatidyl-1D-myo-inositol (1-18:1, 2-18:1) | cytoplasm | 3.1.3.-, 3.1.3.36 | INP52 or INP53 | 22345606
r_2868: PI 4-P 5-kinase (1-16:0, 2-16:1), cell envelope | H+ + ATP + 1-phosphatidyl-1D-myo-inositol 4-phosphate (1-16:0, 2-16:1) => ADP + 1-phosphatidyl-1D-myo-inositol 4,5-bisphosphate (1-16:0, 2-16:1) | cell envelope | 2.7.1.68 | MSS4 | 22345606
r_3192: PI 4,5-P2 phosphatase (1-16:0, 2-16:1), cell envelope | 1-phosphatidyl-1D-myo-inositol 4,5-bisphosphate (1-16:0, 2-16:1) + H2O => 2 H+ + 1-phosphatidyl-1D-myo-inositol 4-phosphate (1-16:0, 2-16:1) + phosphate | cell envelope | 3.1.3.-, 3.1.3.36 | INP51 or INP52 or INP53 | 22345606
r_3144: PI 4-P phosphatase (1-16:0, 2-16:1), cell envelope | 1-phosphatidyl-1D-myo-inositol 4-phosphate (1-16:0, 2-16:1) + H2O => 2 H+ + 1-phosphatidyl-1D-myo-inositol (1-16:0, 2-16:1) + phosphate | cell envelope | 3.1.3.-, 3.1.3.36 | INP52 or INP53 | 22345606
r_2869: PI 4-P 5-kinase (1-16:1, 2-16:1), cell envelope | H+ + ATP + 1-phosphatidyl-1D-myo-inositol 4-phosphate (1-16:1, 2-16:1) => ADP + 1-phosphatidyl-1D-myo-inositol 4,5-bisphosphate (1-16:1, 2-16:1) | cell envelope | 2.7.1.68 | MSS4 | 22345606
r_3193: PI 4,5-P2 phosphatase (1-16:1, 2-16:1), cell envelope | 1-phosphatidyl-1D-myo-inositol 4,5-bisphosphate (1-16:1, 2-16:1) + H2O => 2 H+ + 1-phosphatidyl-1D-myo-inositol 4-phosphate (1-16:1, 2-16:1) + phosphate | cell envelope | 3.1.3.-, 3.1.3.36 | INP51 or INP52 or INP53 | 22345606
r_3145: PI 4-P phosphatase (1-16:1, 2-16:1), cell envelope | 1-phosphatidyl-1D-myo-inositol 4-phosphate (1-16:1, 2-16:1) + H2O => 2 H+ + 1-phosphatidyl-1D-myo-inositol (1-16:1, 2-16:1) + phosphate | cell envelope | 3.1.3.-, 3.1.3.36 | INP52 or INP53 | 22345606
r_2870: PI 4-P 5-kinase (1-18:0, 2-16:1), cell envelope | H+ + ATP + 1-phosphatidyl-1D-myo-inositol 4-phosphate (1-18:0, 2-16:1) => ADP + 1-phosphatidyl-1D-myo-inositol 4,5-bisphosphate (1-18:0, 2-16:1) | cell envelope | 2.7.1.68 | MSS4 | 22345606
r_3194: PI 4,5-P2 phosphatase (1-18:0, 2-16:1), cell envelope | 1-phosphatidyl-1D-myo-inositol 4,5-bisphosphate (1-18:0, 2-16:1) + H2O => 2 H+ + 1-phosphatidyl-1D-myo-inositol 4-phosphate (1-18:0, 2-16:1) + phosphate | cell envelope | 3.1.3.-, 3.1.3.36 | INP51 or INP52 or INP53 | 22345606
r_3146: PI 4-P phosphatase (1-18:0, 2-16:1), cell envelope | 1-phosphatidyl-1D-myo-inositol 4-phosphate (1-18:0, 2-16:1) + H2O => 2 H+ + 1-phosphatidyl-1D-myo-inositol (1-18:0, 2-16:1) + phosphate | cell envelope | 3.1.3.-, 3.1.3.36 | INP52 or INP53 | 22345606
r_2871: PI 4-P 5-kinase (1-18:1, 2-16:1), cell envelope | H+ + ATP + 1-phosphatidyl-1D-myo-inositol 4-phosphate (1-18:1, 2-16:1) => ADP + 1-phosphatidyl-1D-myo-inositol 4,5-bisphosphate (1-18:1, 2-16:1) | cell envelope | 2.7.1.68 | MSS4 | 22345606
r_3195: PI 4,5-P2 phosphatase (1-18:1, 2-16:1), cell envelope | 1-phosphatidyl-1D-myo-inositol 4,5-bisphosphate (1-18:1, 2-16:1) + H2O => 2 H+ + 1-phosphatidyl-1D-myo-inositol 4-phosphate (1-18:1, 2-16:1) + phosphate | cell envelope | 3.1.3.-, 3.1.3.36 | INP51 or INP52 or INP53 | 22345606
r_3147: PI 4-P phosphatase (1-18:1, 2-16:1), cell envelope | 1-phosphatidyl-1D-myo-inositol 4-phosphate (1-18:1, 2-16:1) + H2O => 2 H+ + 1-phosphatidyl-1D-myo-inositol (1-18:1, 2-16:1) + phosphate | cell envelope | 3.1.3.-, 3.1.3.36 | INP52 or INP53 | 22345606
r_2872: PI 4-P 5-kinase (1-16:0, 2-18:1), cell envelope | H+ + ATP + 1-phosphatidyl-1D-myo-inositol 4-phosphate (1-16:0, 2-18:1) => ADP + 1-phosphatidyl-1D-myo-inositol 4,5-bisphosphate (1-16:0, 2-18:1) | cell envelope | 2.7.1.68 | MSS4 | 22345606
r_3196: PI 4,5-P2 phosphatase (1-16:0, 2-18:1), cell envelope | 1-phosphatidyl-1D-myo-inositol 4,5-bisphosphate (1-16:0, 2-18:1) + H2O => 2 H+ + 1-phosphatidyl-1D-myo-inositol 4-phosphate (1-16:0, 2-18:1) + phosphate | cell envelope | 3.1.3.-, 3.1.3.36 | INP51 or INP52 or INP53 | 22345606
r_3148: PI 4-P phosphatase (1-16:0, 2-18:1), cell envelope | 1-phosphatidyl-1D-myo-inositol 4-phosphate (1-16:0, 2-18:1) + H2O => 2 H+ + 1-phosphatidyl-1D-myo-inositol (1-16:0, 2-18:1) + phosphate | cell envelope | 3.1.3.-, 3.1.3.36 | INP52 or INP53 | 22345606
r_2873: PI 4-P 5-kinase (1-16:1, 2-18:1), cell envelope | H+ + ATP + 1-phosphatidyl-1D-myo-inositol 4-phosphate (1-16:1, 2-18:1) => ADP + 1-phosphatidyl-1D-myo-inositol 4,5-bisphosphate (1-16:1, 2-18:1) | cell envelope | 2.7.1.68 | MSS4 | 22345606
r_3197: PI 4,5-P2 phosphatase (1-16:1, 2-18:1), cell envelope | 1-phosphatidyl-1D-myo-inositol 4,5-bisphosphate (1-16:1, 2-18:1) + H2O => 2 H+ + 1-phosphatidyl-1D-myo-inositol 4-phosphate (1-16:1, 2-18:1) + phosphate | cell envelope | 3.1.3.-, 3.1.3.36 | INP51 or INP52 or INP53 | 22345606
r_3149: PI 4-P phosphatase (1-16:1, 2-18:1), cell envelope | 1-phosphatidyl-1D-myo-inositol 4-phosphate (1-16:1, 2-18:1) + H2O => 2 H+ + 1-phosphatidyl-1D-myo-inositol (1-16:1, 2-18:1) + phosphate | cell envelope | 3.1.3.-, 3.1.3.36 | INP52 or INP53 | 22345606
r_2874: PI 4-P 5-kinase (1-18:0, 2-18:1), cell envelope | H+ + ATP + 1-phosphatidyl-1D-myo-inositol 4-phosphate (1-18:0, 2-18:1) => ADP + 1-phosphatidyl-1D-myo-inositol 4,5-bisphosphate (1-18:0, 2-18:1) | cell envelope | 2.7.1.68 | MSS4 | 22345606
r_3198: PI 4,5-P2 phosphatase (1-18:0, 2-18:1), cell envelope | 1-phosphatidyl-1D-myo-inositol 4,5-bisphosphate (1-18:0, 2-18:1) + H2O => 2 H+ + 1-phosphatidyl-1D-myo-inositol 4-phosphate (1-18:0, 2-18:1) + phosphate | cell envelope | 3.1.3.-, 3.1.3.36 | INP51 or INP52 or INP53 | 22345606
r_3150: PI 4-P phosphatase (1-18:0, 2-18:1), cell envelope | 1-phosphatidyl-1D-myo-inositol 4-phosphate (1-18:0, 2-18:1) + H2O => 2 H+ + 1-phosphatidyl-1D-myo-inositol (1-18:0, 2-18:1) + phosphate | cell envelope | 3.1.3.-, 3.1.3.36 | INP52 or INP53 | 22345606
r_2875: PI 4-P 5-kinase (1-18:1, 2-18:1), cell envelope | H+ + ATP + 1-phosphatidyl-1D-myo-inositol 4-phosphate (1-18:1, 2-18:1) => ADP + 1-phosphatidyl-1D-myo-inositol 4,5-bisphosphate (1-18:1, 2-18:1) | cell envelope | 2.7.1.68 | MSS4 | 22345606
r_3199: PI 4,5-P2 phosphatase (1-18:1, 2-18:1), cell envelope | 1-phosphatidyl-1D-myo-inositol 4,5-bisphosphate (1-18:1, 2-18:1) + H2O => 2 H+ + 1-phosphatidyl-1D-myo-inositol 4-phosphate (1-18:1, 2-18:1) + phosphate | cell envelope | 3.1.3.-, 3.1.3.36 | INP51 or INP52 or INP53 | 22345606
r_3151: PI 4-P phosphatase (1-18:1, 2-18:1), cell envelope | 1-phosphatidyl-1D-myo-inositol 4-phosphate (1-18:1, 2-18:1) + H2O => 2 H+ + 1-phosphatidyl-1D-myo-inositol (1-18:1, 2-18:1) + phosphate | cell envelope | 3.1.3.-, 3.1.3.36 | INP52 or INP53 | 22345606

Genes: VIP1, DDP1, INM2, INM1, INO1, PIS1, PIK1, MSS4, INP52, INP53, YMR1, INP51